AGORA2 Enterococcus casseliflavus EC30: genome-scale metabolic model of Enterococcus casseliflavus EC30 (version 2.01)
AGORA2 reconstructs the metabolism of human-associated microbes: drafts from KBase/ModelSEED refined with the DEMETER pipeline (Heinken et al. 2023, PMID 36658342).

The model has 1162 reactions, 1034 metabolites and 830 genes. Metabolites by compartment: cytosol 892, extracellular space 142.

Subsystems (reactions, genes):
- Glycerophospholipid metabolism: 155, 22
- Exchange/demand reaction: 152, 112
- Transport, extracellular: 147, 198
- Fatty acid synthesis: 101, 7
- Cell wall biosynthesis: 51, 18
- Nucleotide interconversion: 49, 28
- Glycolysis/gluconeogenesis: 31, 54
- Pentose phosphate pathway: 27, 27
- Methionine and cysteine metabolism: 23, 19
- Pyrimidine synthesis: 23, 18
- Valine, leucine, and isoleucine metabolism: 20, 12
- Peptide metabolism: 18, 4
- Pyruvate metabolism: 16, 21
- Ubiquinone and other terpenoid-quinone biosynthesis: 14, 6
- Arginine and proline metabolism: 13, 18
- Aminosugar metabolism: 13, 16
- Citric acid cycle: 13, 10
- Glycine, serine, alanine, and threonine metabolism: 13, 16
- Fructose and mannose metabolism: 13, 17
- Pentose and glucuronate interconversions: 12, 16
- Reactions with no subsystem: 12, 12
- Purine catabolism: 11, 10
- Folate metabolism: 11, 8
- Purine synthesis: 11, 12
- Starch and sucrose metabolism: 11, 26
- Terpenoid backbone biosynthesis: 11, 4
- Galactose metabolism: 10, 13
- Vitamin B2 metabolism: 10, 10
- Histidine metabolism: 10, 9
- NAD metabolism: 10, 8
- Tryptophan metabolism: 9, 8
- Phenylalanine metabolism: 9, 9
- CoA synthesis: 8, 7
- Alanine and aspartate metabolism: 8, 10
- Pyrimidine catabolism: 8, 7
- Vitamin B12 metabolism: 6, 0
- Lysine metabolism: 6, 4
- Plant polysaccharide degradation: 6, 8
- Drug metabolism: 6, 6
- Inositol phosphate metabolism: 5, 3
- Butanoate metabolism: 5, 5
- Cholesterol metabolism: 5, 6
- Squalene and cholesterol synthesis: 5, 5
- Glutamate metabolism: 5, 6
- Vitamin B6 metabolism: 4, 4
- Propanoate metabolism: 4, 4
- Urea cycle: 4, 4
- Nucleotide salvage pathway: 4, 4
- Glutathione metabolism: 4, 6
- Bile acid metabolism: 4, 1
- Glyoxylate and dicarboxylate metabolism: 4, 4
- Unassigned: 4, 5
- Fatty acid oxidation: 3, 5
- Tyrosine metabolism: 3, 5
- ROS detoxification: 3, 4
- Benzoate degradation: 2, 2
- Nucleotide sugar metabolism: 2, 2
- Others: 2, 4
- Thiamine metabolism: 2, 3
- Aminobenzoate degradation: 1, 1
- Biotin metabolism: 1, 3
- Heme synthesis: 1, 1
- Heparan sulfate degradation: 1, 3
- tRNA Charging: 1, 1
- Miscellaneous: 1, 0
- Biosynthesis of siderophore group nonribosomal peptides: 1, 1
- Oxidative phosphorylation: 1, 1
- Lipoate metabolism: 1, 2
- Lipopolysaccharide biosynthesis: 1, 1
- Sulfur metabolism: 1, 3